Galactose metabolism in an organism or community that the file does not name
Subsystem of 1496.2542.PATRIC.KEGGprot.bhi (csbl/cdifficile_diet_interactions), a genome-scale metabolic model of an organism or community that the file does not name. It holds 13 reactions and 40 genes.
The model file names no subsystems; reactions are grouped by the subsystem or pathway that their identifiers have in BiGG, VMH, KEGG or MetaCyc, so a group may be only a fragment of its pathway.
The model names genes by KEGG entries, such as lalw:BTM29_10595. These are probably homologs, not this organism's own genes.

1. Protein-N(pai)-phosphohistidine:sugar N(pai)-phosphotransferase, EC 2.7.1.69
   beta-Lactose + Protein N-pros-phosphohistidine <=> Lactose-6-phosphate + Protein histidine  (cytosol)
   Genes: lalw:BTM29_10595 or cbv:U729_2187 or str:Sterm_3457 or cia:BEN51_10670 or sri:SELR_04240 or str:Sterm_3458 or lfm:LF20184_07460 or ssch:LH95_06740 or sll:SLITO_v1c06890 or csb:CLSA_c41100 or sscu:CEP64_06360 or roc:HF520_11835 or stb:SGPB_0908 or erm:EYR00_14535 or san:gbs1330

2. Protein-N(pai)-phosphohistidine:sugar N(pai)-phosphotransferase, EC 2.7.1.69
   Dulcose + Protein N-pros-phosphohistidine <=> Galactitol 1-phosphate + Protein histidine  (cytosol)
   Genes: cdf:CD630_22820 or cdf:CD630_23260 or cdc:CD196_2135 or cdc:CD196_0043 or cdc:CD196_0964 or toc:Toce_1446 or cdc:CD196_2168 or cdc:CD196_2170 or cdc:CD196_2136 or cdf:CD630_00410 or cdf:CD630_00430

3. Protein-N(pai)-phosphohistidine:N-Acetyl-D-galactosamine N(pai)-phosphotransferase, EC 2.7.1.69
   N-Acetyl-beta-D-galactosamine + Protein N-pros-phosphohistidine <=> N-Acetyl-D-galactosamine 6-phosphate + Protein histidine  (cytosol)
   Genes: arf:AR1Y2_0555 or stea:C0679_02715

4. 4-epimerase, EC 5.1.3.2
   UDP-glucose <=> UDP-galactose  (cytosol)
   Genes: cdc:CD196_2555

5. UDPglucose:alpha-D-galactose-1-phosphate uridylyltransferase, EC 2.7.7.12
   D-Galactose 1-phosphate + UDP-glucose <=> UDP-galactose + Glucose-1-phosphate  (cytosol)
   Genes: cdc:CD196_1203

6. CTP:D-Tagatose 6-phosphate 1-phosphotransferase, EC 2.7.1.11
   D-Tagatose 6-phosphate + CTP <=> CDP + H+ + D-Tagatose 1,6-biphosphate  (cytosol)
   Genes: cdf:CD630_33950 or pdc:CDIF630_03359

7. D-Tagatose 1,6-Bisphosphate D-Glyceraldehyde-3-Phosphate-Lyase (Glycerone-Phosphate-Forming), EC 4.1.2.40
   D-Tagatose 1,6-biphosphate <=> Glycerone-phosphate + Glyceraldehyde3-phosphate  (cytosol)
   Genes: lgo:JCM16774_0618 or cdc:CD196_3224 or cdc:CD196_2866

8. ITP:D-Tagatose 6-phosphate 1-phosphotransferase, EC 2.7.1.11
   ITP + D-Tagatose 6-phosphate <=> H+ + IDP + D-Tagatose 1,6-biphosphate  (cytosol)
   Genes: cdf:CD630_33950 or pdc:CDIF630_03359

9. UTP:D-Tagatose 6-phosphate 1-phosphotransferase, EC 2.7.1.11
   UTP + D-Tagatose 6-phosphate <=> UDP + H+ + D-Tagatose 1,6-biphosphate  (cytosol)
   Genes: cdf:CD630_33950 or pdc:CDIF630_03359

10. ATP:D-tagatose-6-phosphate 1-phosphotransferase, EC 2.7.1.11, 2.7.1.144, 2.7.1.56
   ATP + D-Tagatose 6-phosphate <=> ADP + H+ + D-Tagatose 1,6-biphosphate  (cytosol)
   Genes: cdf:CD630_33950 or pdc:CDIF630_03359 or cdc:CD196_3227 or cdf:CD630_31100

11. Sucrose Alpha-Glucohydrolase, EC 3.2.1.10, 3.2.1.20, 3.2.1.26
   H2O + Sucrose <=> D-Fructose + ALPHA-D-GLUCOSE  (cytosol)
   Genes: bif:N288_07385 or cdc:CD196_0424 or bcoh:BC6307_05690

12. Stachyose Fructohydrolase, EC 3.2.1.26
   Stachyose + H2O <=> Manninotriose + D-Fructose  (cytosol)
   Genes: bcoh:BC6307_05690

13. Raffinose Fructohydrolase, EC 3.2.1.26
   Melitose + H2O <=> Melibiose + D-Fructose  (cytosol)
   Genes: bcoh:BC6307_05690

Genes: lalw:BTM29_10595, cbv:U729_2187, str:Sterm_3457, cia:BEN51_10670, sri:SELR_04240, str:Sterm_3458, lfm:LF20184_07460, ssch:LH95_06740, sll:SLITO_v1c06890, csb:CLSA_c41100, sscu:CEP64_06360, roc:HF520_11835, stb:SGPB_0908, erm:EYR00_14535, san:gbs1330, cdf:CD630_22820, cdf:CD630_23260, cdc:CD196_2135, cdc:CD196_0043, cdc:CD196_0964, toc:Toce_1446, cdc:CD196_2168, cdc:CD196_2170, cdc:CD196_2136, cdf:CD630_00410, cdf:CD630_00430, lgo:JCM16774_0618, cdc:CD196_3224, cdc:CD196_2866, arf:AR1Y2_0555, stea:C0679_02715, cdc:CD196_2555, cdc:CD196_1203, cdf:CD630_33950, pdc:CDIF630_03359, cdc:CD196_3227, cdf:CD630_31100, bif:N288_07385, cdc:CD196_0424, bcoh:BC6307_05690